One subsystem of HOT1A3_6OrMore_nogap_model_SEED_model (wosnat/HOT1A3-model), a genome-scale metabolic model of an organism or community that the file does not name: 6 reactions and 5 genes.
The model file names no subsystems; reactions are grouped by the subsystem or pathway that their identifiers have in BiGG, VMH, KEGG or MetaCyc, so a group may be only a fragment of its pathway.

1. acetyl CoA 3 methyl 2 oxobutanoate C acetyltransferase thioester hydrolysing carboxymethyl forming, EC 2.3.3.13, 4.1.3.12
   H2O + Acetyl-CoA + 3-Methyl-2-oxobutanoate -> CoA + H+ + 2-Isopropylmalate  (cytosol_0)
   Genes: ACZ81_RS04565

2. 2-Isopropylmalate hydro-lyase, EC 4.2.1.33
   2-Isopropylmalate <-> H2O + 2-Isopropylmaleate  (cytosol_0)
   Genes: ACZ81_RS04555 or ACZ81_RS04550

3. 3-Isopropylmalate hydro-lyase, EC 4.2.1.33
   3-Isopropylmalate <-> H2O + 2-Isopropylmaleate  (cytosol_0)
   Genes: ACZ81_RS04555 or ACZ81_RS04550

4. 3-Isopropylmalate:NAD+ oxidoreductase, EC 1.1.1.85
   NAD + 3-Isopropylmalate <-> NADH + H+ + 2-isopropyl-3-oxosuccinate  (cytosol_0)
   Genes: ACZ81_RS04560

5. 2-Oxo-4-methyl-3-carboxypentanoate decarboxylation
   H+ + 2-isopropyl-3-oxosuccinate -> CO2 + 4MOP  (cytosol_0)
   Genes: unknown gene

6. 2 3 Dihydroxy 3 methylpentanoate hydro lyase, EC 4.2.1.9
   2,3-Dihydroxy-3-methylvalerate -> H2O + 3MOP  (cytosol_0)
   Genes: ACZ81_RS19600

Genes: ACZ81_RS04565, ACZ81_RS04555, ACZ81_RS04550, ACZ81_RS04560, ACZ81_RS19600

Subsystem: Valine, leucine and isoleucine biosynthesis